alpha-Linolenic acid metabolism in Lentilactobacillus parabuchneri
Subsystem of Lactobacillus parabuchneri strain FAM23165 (Tjmoutinho/Lactobacillus), a genome-scale metabolic model of Lentilactobacillus parabuchneri. It holds 3 reactions and 3 genes.
The model file names no subsystems; reactions are grouped by the subsystem or pathway that their identifiers have in BiGG, VMH, KEGG or MetaCyc, so a group may be only a fragment of its pathway.

1. rxn07680, EC 1.1.1.211, 1.1.1.35
   NAD + 3-Hydroxy-OPC8-CoA <=> NADH + H+ + 3-Oxo-OPC8-CoA  (cytosol)
   Genes: 152331_._21_._peg_._1100 or 152331_._21_._peg_._1914 or 152331_._21_._peg_._987

2. rxn07688, EC 1.1.1.211, 1.1.1.35
   NAD + 3-Hydroxy-OPC4-CoA <=> NADH + H+ + 3-Oxo-OPC4-CoA  (cytosol)
   Genes: 152331_._21_._peg_._1100 or 152331_._21_._peg_._1914 or 152331_._21_._peg_._987

3. rxn07684, EC 1.1.1.211, 1.1.1.35
   NAD + 3-Hydroxy-OPC6-CoA <=> NADH + H+ + 3-Oxo-OPC6-CoA  (cytosol)
   Genes: 152331_._21_._peg_._1100 or 152331_._21_._peg_._1914 or 152331_._21_._peg_._987